lactate fermentation to acetate, CO2 and hydrogen (Desulfovibrionales) in an organism or community that the file does not name
Subsystem of GCA_900537995.1 (dienerlab/2026_strain_course), a genome-scale metabolic model of an organism or community that the file does not name. It holds 4 reactions and 2 genes.

- Phosphate + Acetyl-CoA <-> CoA + Acetylphosphate in the cytosol. acetyl-CoA:phosphate acetyltransferase (EC 2.3.1.8), encoded by LR027880_1_141.
- ATP + Acetate <-> ADP + Acetylphosphate in the cytosol. ATP:acetate phosphotransferase (EC 2.7.2.1), encoded by LR027880_1_3042.
- ATP + Propionate <-> ADP + Propionyl phosphate in the cytosol. ATP:propanoate phosphotransferase (EC 2.7.2.15, 2.7.2.1), encoded by LR027880_1_3042.
- H+ + CO2 + Acetyl-CoA + 2 Reducedferredoxin <-> Pyruvate + CoA + 2 Oxidizedferredoxin in the cytosol. pyruvate ferredoxin oxidoreductase (EC 1.2.7.1), no gene assigned.

Genes: LR027880_1_141, LR027880_1_3042